colupulone and cohumulone biosynthesis in an organism or community that the file does not name
Subsystem of L_lactis_3A (DriesClose/Validation-PaRMMoSaHN), a genome-scale metabolic model of an organism or community that the file does not name. It holds 3 reactions.

reaction | equation | compartment | EC | gene rule | PMID
rxn00175_c0: Acetate:CoA ligase (AMP-forming) | ATP + CoA + Acetate => PPi + H+ + AMP + Acetyl-CoA | cytosol | 6.2.1.1 | - | -
rxn00226_c0: ATP:acetate adenylyltransferase | ATP + Acetate => PPi + Acetyl adenylate | cytosol | 6.2.1.1 | - | -
rxn00176_c0: acetyl adenylate:CoA acetyltransferase | CoA + Acetyl adenylate => H+ + AMP + Acetyl-CoA | cytosol | 6.2.1.1 | - | -